AGORA2 Lactobacillus paracasei subsp paracasei Lpp122: Cholesterol metabolism
Organism: Lactobacillus paracasei subsp paracasei Lpp122
5 reactions and 6 genes.
Reactions are grouped by the subsystem they have in other AGORA2 strains.

1. Dimethylallyltranstransferase (DMATT), EC 2.5.1.1
   Dimethylallyl diphosphate + Isopentenyl diphosphate -> Geranyl diphosphate + Diphosphate  (cytoplasm)
   Genes: unknown gene and LPP122_RS12640 and unknown genes

2. Geranyltranstransferase (GRTT), EC 2.5.1.10
   Geranyl diphosphate + Isopentenyl diphosphate -> Farnesyl diphosphate + Diphosphate  (cytoplasm)
   Genes: unknown genes and LPP122_RS12640) or LPP122_RS12640

3. Farnesyltranstransferase (FRTT), EC 2.5.1.29
   Farnesyl diphosphate + Isopentenyl diphosphate -> 2-trans,6-trans,10-trans-geranylgeranyl diphosphate(3-) + Diphosphate  (cytoplasm)
   Genes: LPP122_RS06165 or LPP122_RS00850 or LPP122_RS06170

4. Farnesyltranstransferase (Trans, Trans, Cis-Geranylgeranyl Diphosphate-Generating) (FT), EC 2.5.1.-
   Farnesyl diphosphate + Isopentenyl diphosphate -> Diphosphate + trans,trans,cis-Geranylgeranyl diphosphate  (cytoplasm)
   Genes: LPP122_RS12905

5. Squalene epoxidase (nad[c]) (SQLE)
   proton + Nicotinamide adenine dinucleotide - reduced + O2 + squalene -> (S)-2,3-epoxysqualene + Water + Nicotinamide adenine dinucleotide  (cytoplasm)
   Genes: WP_003595009.1